One subsystem of BL7 (wtscott31/megasphaera-mjr8396c-gem), a genome-scale metabolic model of an organism or community that the file does not name: 3 reactions and 1 gene.

1. ATP:GTP 3'-diphosphotransferase, EC 2.7.6.5
   ATP + GTP -> 2 H+ + AMP + Guanosine 5'-triphosphate,3'-diphosphate  (cytosol)
   Genes: APHX01000031_1_20
   KEGG R00429; MetaNetX MNXR100457

2. GDP diphosphokinase, EC 2.7.6.5
   ATP + GDP -> 2 H+ + AMP + Guanosine 3',5'-bis(diphosphate)  (cytosol)
   Genes: APHX01000031_1_20
   MetaNetX MNXR100088

3. guanosine-3',5'-bis(diphosphate) 3'-diphosphohydrolase, EC 3.1.7.2
   H2O + Guanosine 3',5'-bis(diphosphate) -> PPi + GDP  (cytosol)
   Genes: APHX01000031_1_20
   KEGG R00336; MetaNetX MNXR103109

Subsystem: ppGpp biosynthesis